blankName (saracardoso/Metabolic_Models): Transport reactions (part 11 of 21)
Organism: Homo sapiens
4034 reactions and 586 genes.

1751. MAR07997
   25-hydroxyvitamin D2 [cytosol] <-> 25-hydroxyvitamin D2 [extracellular]

1752. MAR08010
   calcidiol [cytosol] <-> calcidiol [extracellular]

1753. MAR08023
   [protein]-L-lysine [cytosol] -> [protein]-L-lysine [extracellular] Closed in the default model.

1754. Peptide (Lysine) Nuclear Transport via Diffusion, EC 3.1.4.17
   [protein]-L-lysine [extracellular] -> [protein]-L-lysine [nucleus] Closed in the default model.

1755. MAR08024
   [protein]-L-lysine [cytosol] <-> [protein]-L-lysine [nucleus]

1756. MAR08031
   debrisoquin [cytosol] <-> debrisoquin [extracellular]
   Genes: SLC22A2

1757. MAR08033
   4-hydroxy-debrisoquine [cytosol] <-> 4-hydroxy-debrisoquine [extracellular]

1758. MAR08035
   4-nitrocatechol [cytosol] -> 4-nitrocatechol [extracellular] Closed in the default model.

1759. MAR08039
   coumarin [cytosol] -> coumarin [extracellular] Closed in the default model.

1760. MAR08041
   umbelliferone [cytosol] -> umbelliferone [extracellular] Closed in the default model.

1761. MAR08042
   antipyrine [cytosol] <-> antipyrine [extracellular]

1762. MAR08044
   edaravone [cytosol] <-> edaravone [extracellular]

1763. MAR08045
   omeprazole [cytosol] <-> omeprazole [extracellular]

1764. MAR08047
   5-hydroxy-omeprazole [cytosol] <-> 5-hydroxy-omeprazole [extracellular]

1765. MAR08048
   paclitaxel [cytosol] -> paclitaxel [extracellular] Closed in the default model.

1766. MAR08050
   6-hydroxypaclitaxel [cytosol] -> 6-hydroxypaclitaxel [extracellular] Closed in the default model.

1767. MAR08051
   tolbutamide [cytosol] -> tolbutamide [extracellular] Closed in the default model.

1768. MAR08053
   4-hydroxy-tolbutamide [cytosol] -> 4-hydroxy-tolbutamide [extracellular] Closed in the default model.

1769. MAR08054
   nifedipine [cytosol] -> nifedipine [extracellular] Closed in the default model.

1770. MAR08056
   hydroxy-nifedipine [cytosol] -> hydroxy-nifedipine [extracellular] Closed in the default model.

1771. MAR08057
   ebastine [cytosol] -> ebastine [extracellular] Closed in the default model.

1772. MAR08061
   hydroxylated-ebastine [cytosol] -> hydroxylated-ebastine [extracellular] Closed in the default model.

1773. MAR08073
   deoxyribose [cytosol] <-> deoxyribose [extracellular]

1774. MAR08079
   2-methylcitrate [cytosol] <-> 2-methylcitrate [extracellular]

1775. MAR08080
   3,4-dihydroxyphenylethyleneglycol [cytosol] <-> 3,4-dihydroxyphenylethyleneglycol [extracellular]

1776. MAR08095
   norepinephrine sulfate [cytosol] -> norepinephrine sulfate [extracellular]

1777. MAR08101
   4-nitrophenyl-sulfate [cytosol] -> 4-nitrophenyl-sulfate [extracellular] Closed in the default model.

1778. MAR08103
   4-pyridoxate [cytosol] + ATP [cytosol] + H2O [cytosol] -> 4-pyridoxate [extracellular] + ADP [cytosol] + H+ [cytosol] + Pi [cytosol]

1779. MAR08104
   5-alpha-dihydrotestosterone [cytosol] <-> 5-alpha-dihydrotestosterone [extracellular]

1780. MAR08154
   gal-glcnac-gal-globoside [cytosol] -> gal-glcnac-gal-globoside [extracellular] Closed in the default model.

1781. MAR08158
   sialyl(1,3)-sialyl(2,6)-galactosylgloboside [cytosol] -> sialyl(1,3)-sialyl(2,6)-galactosylgloboside [extracellular] Closed in the default model.

1782. MAR08161
   sialyl(2,3)-sialyl(2,6)-galactosylgloboside [cytosol] -> sialyl(2,3)-sialyl(2,6)-galactosylgloboside [extracellular] Closed in the default model.

1783. MAR08164
   disialylgalactosylgloboside [cytosol] <-> disialylgalactosylgloboside [extracellular]

1784. MAR08214
   digalactosylceramidesulfate [cytosol] -> digalactosylceramidesulfate [extracellular] Closed in the default model.

1785. MAR08223
   fucosyl-galactosylgloboside [cytosol] -> fucosyl-galactosylgloboside [extracellular] Closed in the default model.

1786. MAR08225
   acetyl-CoA [cytosol] <-> acetyl-CoA [Golgi apparatus]
   Genes: SLC33A1

1787. MAR08229
   9-O-acetylated-GD3 [cytosol] <-> 9-O-acetylated-GD3 [extracellular]

1788. MAR08231
   9-O-acetylated-GT3 [cytosol] <-> 9-O-acetylated-GT3 [extracellular]

1789. MAR08240
   sphinganine-1-phosphate [cytosol] <-> sphinganine-1-phosphate [extracellular]

1790. MAR08247
   sphingosylphosphorylcholine [cytosol] -> sphingosylphosphorylcholine [extracellular] Closed in the default model.

1791. MAR08253
   galgalgalthcrm heparan sulfate [cytosol] -> galgalgalthcrm heparan sulfate [extracellular] Closed in the default model.

1792. MAR08266
   fucacgalfucgalacglcgalgluside heparan sulfate [cytosol] -> fucacgalfucgalacglcgalgluside heparan sulfate [extracellular] Closed in the default model.

1793. MAR08270
   fucgalfucgalacglcgalgluside heparan sulfate [cytosol] -> fucgalfucgalacglcgalgluside heparan sulfate [extracellular] Closed in the default model.

1794. MAR08273
   glycolipid [cytosol] -> glycolipid [extracellular] Closed in the default model.

1795. MAR08283
   galfuc12gal14acglcgalgluside heparan sulfate [cytosol] -> galfuc12gal14acglcgalgluside heparan sulfate [extracellular] Closed in the default model.

1796. MAR08290
   type III A glycolipid [cytosol] -> type III A glycolipid [extracellular] Closed in the default model.

1797. MAR08297
   type IIIAb [cytosol] -> type IIIAb [extracellular] Closed in the default model.

1798. MAR08300
   galfucgalacglcgal14acglcgalgluside heparan sulfate [cytosol] -> galfucgalacglcgal14acglcgalgluside heparan sulfate [extracellular] Closed in the default model.

1799. MAR08304
   galgalfucfucgalacglcgalacglcgal14acglcgalgluside heparan sulfate [cytosol] -> galgalfucfucgalacglcgalacglcgal14acglcgalgluside heparan sulfate [extracellular] Closed in the default model.

1800. MAR08311
   fucfucfucgalacglc13galacglcgal14acglcgalgluside heparan sulfate [cytosol] <-> fucfucfucgalacglc13galacglcgal14acglcgalgluside heparan sulfate [extracellular]

1801. MAR08313
   fucfuc132galacglcgal14acglcgalgluside heparan sulfate [cytosol] -> fucfuc132galacglcgal14acglcgalgluside heparan sulfate [extracellular] Closed in the default model.

1802. MAR08315
   fucfucfucgalacglcgal14acglcgalgluside heparan sulfate [cytosol] -> fucfucfucgalacglcgal14acglcgalgluside heparan sulfate [extracellular] Closed in the default model.

1803. MAR08321
   IV3Neu5Ac,III4Fuc-Lc4Cer [cytosol] <-> IV3Neu5Ac,III4Fuc-Lc4Cer [extracellular]

1804. MAR08324
   lacto-N-fucopentaosyl-III-ceramide [cytosol] -> lacto-N-fucopentaosyl-III-ceramide [extracellular] Closed in the default model.

1805. MAR08329
   3,8-LD1 [cytosol] <-> 3,8-LD1 [extracellular]

1806. MAR08336
   III3Fuc-nLc6Cer [cytosol] -> III3Fuc-nLc6Cer [extracellular] Closed in the default model.

1807. MAR08339
   VI3NeuAc-nLc6Cer [cytosol] -> VI3NeuAc-nLc6Cer [extracellular] Closed in the default model.

1808. MAR08340
   L-arabinose [cytosol] <-> L-arabinose [extracellular]

1809. MAR08343
   L-arabitol [cytosol] -> L-arabitol [extracellular]

1810. MAR08374
   chitin-component [cytosol] -> chitin-component [extracellular] Closed in the default model.

1811. MAR08408
   H2O2 [cytosol] <-> H2O2 [extracellular]

1812. MAR08420
   2,6-dimethylheptanoyl-carnitine [cytosol] -> 2,6-dimethylheptanoyl-carnitine [extracellular] Closed in the default model.

1813. MAR08520
   1-alkyl-2-lysoglycerol-3-phosphocholine [cytosol] -> 1-alkyl-2-lysoglycerol-3-phosphocholine [extracellular] Closed in the default model.

1814. MAR08536
   tyramine-O-sulfate [cytosol] -> tyramine-O-sulfate [extracellular] Closed in the default model.

1815. MAR08567
   maltodecaose [cytosol] -> maltodecaose [extracellular] Closed in the default model.

1816. MAR08586
   maltose [cytosol] <-> maltose [extracellular]
   Genes: SLC2A3

1817. MAR08593
   androsterone [cytosol] <-> androsterone [extracellular]

1818. MAR08595
   limonene [cytosol] <-> limonene [extracellular]

1819. MAR08597
   (-)-trans-carveol [cytosol] <-> (-)-trans-carveol [extracellular]

1820. MAR08599
   perillyl alcohol [cytosol] -> perillyl alcohol [extracellular] Closed in the default model.

1821. MAR08600
   (+)-alpha-pinene [cytosol] -> (+)-alpha-pinene [extracellular] Closed in the default model.

1822. MAR08602
   alpha-pinene-oxide [cytosol] -> alpha-pinene-oxide [extracellular] Closed in the default model.

1823. MAR08612
   aquacob(III)alamin [extracellular] -> aquacob(III)alamin [cytosol]

1824. MAR08636
   cytosine [cytosol] <-> cytosine [extracellular]
   Genes: SLC29A2

1825. MAR08678
   cortisol [cytosol] <-> cortisol [extracellular]

1826. MAR08679
   corticosterone [cytosol] <-> corticosterone [extracellular]

1827. MAR08686
   3-mercaptolactate-cysteine-disulfide [cytosol] -> 3-mercaptolactate-cysteine-disulfide [extracellular] Closed in the default model.

1828. MAR08696
   beta-carotene [cytosol] <-> beta-carotene [extracellular]

1829. MAR08723
   dopamine-3-O-sulfate [cytosol] -> dopamine-3-O-sulfate [extracellular]

1830. MAR08732
   3 Na+ [extracellular] + selenate [extracellular] -> 3 Na+ [cytosol] + selenate [cytosol]
   Genes: SLC13A1 Closed in the default model.

1831. MAR08760
   D-tagatose [extracellular] -> D-tagatose [cytosol] Closed in the default model.

1832. MAR08797
   phenylacetylglutamine [cytosol] <-> phenylacetylglutamine [extracellular]

1833. MAR08846
   dehydroascorbic acid [cytosol] <-> dehydroascorbic acid [extracellular]
   Genes: SLC2A3 or SLC2A1 or SLC2A4

1834. MAR08849
   3,5,3-triiodothyronine-4-sulfate [cytosol] -> 3,5,3-triiodothyronine-4-sulfate [extracellular] Closed in the default model.

1835. MAR08850
   ATP [cytosol] + H2O [cytosol] + testosterone glucuronide [cytosol] -> ADP [cytosol] + H+ [cytosol] + Pi [cytosol] + testosterone glucuronide [extracellular]
   Genes: ABCC1 Closed in the default model.

1836. MAR08852
   testosterone [cytosol] <-> testosterone [extracellular]

1837. MAR08853
   3 Na+ [extracellular] + thiosulfate [extracellular] -> 3 Na+ [cytosol] + thiosulfate [cytosol]
   Genes: SLC13A1 Closed in the default model.

1838. MAR08854
   thromboxane A2 [cytosol] <-> thromboxane A2 [extracellular]

1839. MAR08863
   12-hydroxydodecanoic acid [cytosol] -> 12-hydroxydodecanoic acid [extracellular] Closed in the default model.

1840. MAR08864
   14-hydroxytetradecanoic acid [cytosol] -> 14-hydroxytetradecanoic acid [extracellular] Closed in the default model.

1841. MAR08865
   16-hydroxyhexadecanoic acid [cytosol] -> 16-hydroxyhexadecanoic acid [extracellular] Closed in the default model.

1842. MAR08866
   19-hydroxytestosterone [cytosol] -> 19-hydroxytestosterone [extracellular] Closed in the default model.

1843. MAR08869
   aflatoxin B1-exo-8,9-epoxide [cytosol] -> aflatoxin B1-exo-8,9-epoxide [extracellular] Closed in the default model.

1844. MAR08870
   estradiol-17beta [cytosol] <-> estradiol-17beta [extracellular]

1845. MAR08873
   IV3NeuAc,III3Fuc-nLc4Cer [cytosol] -> IV3NeuAc,III3Fuc-nLc4Cer [extracellular] Closed in the default model.

1846. MAR08878
   globoside [cytosol] <-> globoside [extracellular]

1847. MAR08881
   GD1beta [cytosol] -> GD1beta [extracellular] Closed in the default model.

1848. MAR08883
   GD1c [cytosol] <-> GD1c [extracellular]

1849. MAR08889
   betaine [extracellular] + 2 Na+ [extracellular] -> betaine [cytosol] + 2 Na+ [cytosol]
   Genes: SLC6A12 Closed in the default model.

1850. MAR08892, EC 3.6.3.10
   ATP [cytosol] + H2O [cytosol] + K+ [extracellular] -> ADP [cytosol] + H+ [cytosol] + K+ [cytosol] + Pi [cytosol]
   Genes: (ATP4A and ATP4B) or (ATP12A and ATP4B) Closed in the default model.

1851. MAR08893
   glycerate [cytosol] -> glycerate [extracellular]

1852. MAR08896
   GP1calpha [cytosol] <-> GP1calpha [extracellular]

1853. MAR08898
   GP1c [cytosol] -> GP1c [extracellular] Closed in the default model.

1854. MAR08899
   GQ1balpha [cytosol] <-> GQ1balpha [extracellular]

1855. MAR08901
   GQ1b [cytosol] -> GQ1b [extracellular] Closed in the default model.

1856. MAR08903
   GT1a [cytosol] <-> GT1a [extracellular]

1857. MAR08905
   4-hydroxy-17beta-estradiol [cytosol] -> 4-hydroxy-17beta-estradiol [extracellular] Closed in the default model.

1858. MAR08907
   4-hydroxyphenylacetate [cytosol] <-> 4-hydroxyphenylacetate [extracellular]

1859. MAR08913
   lactose [Golgi apparatus] -> lactose [cytosol] Closed in the default model.

1860. MAR08763
   lactose [cytosol] -> lactose [lysosome] Closed in the default model.

1861. MAR08925
   Na+ [extracellular] + NH3 [cytosol] -> Na+ [cytosol] + NH3 [extracellular]
   Genes: SLC9A3 or SLC9A1 or SLC9A2 Closed in the default model.

1862. MAR08927
   (1R,2S)-naphthalene 1,2-oxide [cytosol] -> (1R,2S)-naphthalene 1,2-oxide [extracellular] Closed in the default model.

1863. MAR08931
   progesterone [cytosol] <-> progesterone [extracellular]

1864. MAR09173
   XTP [cytosol] <-> XTP [extracellular]

1865. MAR09175
   itaconate [cytosol] -> itaconate [extracellular] Closed in the default model.

1866. MAR09176
   estriol [cytosol] <-> estriol [extracellular]

1867. MAR09182
   D-arginine [cytosol] <-> D-arginine [extracellular]

1868. MAR09183
   ADP-glucose [cytosol] <-> ADP-glucose [extracellular]

1869. MAR09184
   ADP-mannose [cytosol] <-> ADP-mannose [extracellular]

1870. MAR09185
   D-ribulose [cytosol] <-> D-ribulose [extracellular]

1871. MAR09187
   glucose-1,6-bisphosphate [cytosol] <-> glucose-1,6-bisphosphate [extracellular]

1872. MAR09188
   hyodeoxycholate [cytosol] -> hyodeoxycholate [extracellular] Closed in the default model.

1873. MAR09189
   glycodeoxycholate [cytosol] -> glycodeoxycholate [extracellular] Closed in the default model.

1874. MAR09192
   adrenaline [cytosol] -> adrenaline [extracellular]
   Genes: SLC22A2 or SLC29A4 or SLC22A1 Closed in the default model.

1875. MAR09193
   agmatine [cytosol] <-> agmatine [extracellular]
   Genes: SLC22A2

1876. MAR09608
   lipoic acid [extracellular] + 2 Na+ [extracellular] -> lipoic acid [cytosol] + 2 Na+ [cytosol]
   Genes: SLC5A6

1877. MAR09610
   Na+ [extracellular] + succinate [extracellular] -> Na+ [cytosol] + succinate [cytosol]
   Genes: SLC13A2

1878. MAR09636
   L-iduronic acid [cytosol] -> L-iduronic acid [extracellular]

1879. MAR09638
   4-aminobutanal [cytosol] <-> 4-aminobutanal [extracellular]

1880. MAR09639
   alloxan [cytosol] -> alloxan [extracellular] Closed in the default model.

1881. MAR09641
   sphingosine [cytosol] <-> sphingosine [extracellular]

1882. MAR09642
   ADP-ribose-2-phosphate [cytosol] -> ADP-ribose-2-phosphate [extracellular] Closed in the default model.

1883. MAR09643
   G00040 [cytosol] -> G00040 [extracellular] Closed in the default model.

1884. MAR09644
   G00079 [cytosol] -> G00079 [extracellular] Closed in the default model.

1885. MAR09645
   G00082 [cytosol] -> G00082 [extracellular] Closed in the default model.

1886. MAR09647
   V3(NeuAc)2-Gb5Cer [cytosol] <-> V3(NeuAc)2-Gb5Cer [extracellular]

1887. MAR09651
   G00086 [cytosol] -> G00086 [extracellular] Closed in the default model.

1888. MAR09652
   homovanillate [cytosol] -> homovanillate [extracellular] Closed in the default model.

1889. MAR09656
   4-hydroxyretinoic acid [cytosol] -> 4-hydroxyretinoic acid [extracellular] Closed in the default model.

1890. MAR09657
   3-deoxy-D-glycero-D-galacto-2-nonulosonic acid [cytosol] <-> 3-deoxy-D-glycero-D-galacto-2-nonulosonic acid [extracellular]

1891. MAR09659
   eumelanin [cytosol] -> eumelanin [extracellular] Closed in the default model.

1892. MAR09720
   dolichol [cytosol] -> dolichol [extracellular]

1893. MAR09728
   glycogen [cytosol] <-> glycogen [extracellular]

1894. MAR04312
   D-glucitol [cytosol] <-> D-glucitol [extracellular]
   Genes: ARCN1 or COPE or COPA or COPB1 or COPG2 or COPG1 or COPB2

1895. MAR08430
   creatine-phosphate [mitochondria] -> creatine-phosphate [cytosol] Closed in the default model.

1896. Transport of Creatine Phosphate, Extracellular (Assumed Diffusion)
   creatine-phosphate [cytosol] <-> creatine-phosphate [extracellular]

1897. MAR08070
   (S)-3-sulfolactate [mitochondria] -> (S)-3-sulfolactate [cytosol]

1898. MAR08071
   (S)-3-sulfolactate [cytosol] -> (S)-3-sulfolactate [extracellular] Closed in the default model.

1899. MAR09015
   SAM [cytosol] -> SAM [mitochondria]
   Genes: SLC25A26
   Evidence: PMID 14674884

1900. MAR09019
   CDP [cytosol] -> CDP [mitochondria]

1901. MAR00166
   pentanoyl-CoA [cytosol] <-> pentanoyl-CoA [mitochondria]

1902. MAR00172
   heptanoyl-CoA [cytosol] -> heptanoyl-CoA [mitochondria] Closed in the default model.

1903. MAR00175
   octanoyl-CoA [cytosol] -> octanoyl-CoA [mitochondria] Closed in the default model.

1904. MAR00178
   nonanoyl-CoA [cytosol] -> nonanoyl-CoA [mitochondria] Closed in the default model.

1905. MAR00182
   decanoyl-CoA [cytosol] <-> decanoyl-CoA [mitochondria]

1906. MAR00185
   undecanoyl-CoA [cytosol] -> undecanoyl-CoA [mitochondria] Closed in the default model.

1907. MAR00578
   acyl-CoA pool [cytosol] -> acyl-CoA pool [mitochondria]
   Evidence: PMID 1550861

1908. MAR00587
   CL pool [cytosol] <-> CL pool [mitochondria]

1909. MAR00962
   5(S)-HPETE [cytosol] <-> 5(S)-HPETE [mitochondria]

1910. MAR01145
   5-oxo-6-trans-LTB4 [cytosol] <-> 5-oxo-6-trans-LTB4 [mitochondria]

1911. MAR01173
   3-oxo-10(R)-hydroxy-octadeca-(6E,8E,12Z)-trienoate [cytosol] <-> 3-oxo-10(R)-hydroxy-octadeca-(6E,8E,12Z)-trienoate [mitochondria]

1912. MAR01187
   5-oxo-(6E)-12-epi-LTB4 [cytosol] <-> 5-oxo-(6E)-12-epi-LTB4 [mitochondria]

1913. MAR01215
   3-oxo-10(S)-hydroxy-octadeca-(6E,8E,12Z)-trienoate [cytosol] <-> 3-oxo-10(S)-hydroxy-octadeca-(6E,8E,12Z)-trienoate [mitochondria]

1914. MAR01243
   20-COOH-10,11-dihydro-LTB4 [cytosol] <-> 20-COOH-10,11-dihydro-LTB4 [mitochondria]

1915. MAR01267
   10,11-dihydro-LTB4-CoA [cytosol] -> 10,11-dihydro-LTB4-CoA [mitochondria] Closed in the default model.

1916. MAR01284
   10,11-dihydro-12-epi-LTB4 [cytosol] <-> 10,11-dihydro-12-epi-LTB4 [mitochondria]

1917. MAR01572
   HMG-CoA [cytosol] <-> HMG-CoA [mitochondria]

1918. MAR01602
   5beta-cholestan-3alpha,7alpha,12alpha-triol [cytosol] -> 5beta-cholestan-3alpha,7alpha,12alpha-triol [mitochondria]
   Evidence: PMID 12543708 Closed in the default model.

1919. MAR01925
   cholesterol-STAR [cytosol] -> cholesterol-STAR [mitochondria] Closed in the default model.

1920. MAR01930
   isocaproic-aldehyde [mitochondria] -> isocaproic-aldehyde [cytosol]

1921. MAR08100
   isocaproic-aldehyde [cytosol] <-> isocaproic-aldehyde [extracellular]

1922. MAR01936
   pregnenolone [cytosol] <-> pregnenolone [mitochondria]

1923. MAR01994
   11-deoxycortisol [cytosol] -> 11-deoxycortisol [mitochondria]
   Evidence: PMID 15583024 Closed in the default model.

1924. MAR01997
   cortisol [cytosol] <-> cortisol [mitochondria]

1925. MAR02008
   11-deoxycorticosterone [cytosol] -> 11-deoxycorticosterone [mitochondria]
   Evidence: PMID 15583024

1926. MAR02012
   aldosterone [mitochondria] -> aldosterone [cytosol]

1927. MAR02013
   aldosterone [cytosol] <-> aldosterone [extracellular]

1928. MAR02065
   estrone-2,3-quinone [cytosol] -> estrone-2,3-quinone [mitochondria] Closed in the default model.

1929. MAR02080
   estrone-3,4-quinone [cytosol] -> estrone-3,4-quinone [mitochondria] Closed in the default model.

1930. MAR02094
   17beta-estradiol-3,4-quinone [cytosol] + H+ [inner mitochondria] -> 17beta-estradiol-3,4-quinone [mitochondria] + H+ [mitochondria] Closed in the default model.

1931. MAR02105
   17beta-estradiol-2,3-quinone [cytosol] -> 17beta-estradiol-2,3-quinone [mitochondria] Closed in the default model.

1932. MAR03762
   2-methyl-3-oxopropanoate [cytosol] <-> 2-methyl-3-oxopropanoate [mitochondria]

1933. MAR03789
   methylmalonate [cytosol] -> methylmalonate [mitochondria] Closed in the default model.

1934. MAR03818
   L-glutamate 5-semialdehyde [cytosol] -> L-glutamate 5-semialdehyde [mitochondria] Closed in the default model.

1935. MAR03946
   H2O2 [cytosol] -> H2O2 [mitochondria] Closed in the default model.

1936. MAR03954
   aminoacetone [mitochondria] -> aminoacetone [cytosol]

1937. Assumed Passive Diffusion into Extracellular Space
   aminoacetone [extracellular] <-> aminoacetone [cytosol]

1938. MAR04205
   thiamin-PP [cytosol] + H+ [inner mitochondria] -> H+ [mitochondria] + thiamin-PP [mitochondria] Closed in the default model.

1939. MAR04266
   nicotinamide D-ribonucleotide [cytosol] -> nicotinamide D-ribonucleotide [mitochondria] Closed in the default model.

1940. MAR04684
   phenylacetaldehyde [cytosol] + H+ [inner mitochondria] -> H+ [mitochondria] + phenylacetaldehyde [mitochondria] Closed in the default model.

1941. MAR04720
   pantetheine [cytosol] <-> pantetheine [mitochondria]

1942. MAR04729
   N-pantothenoylcysteine [cytosol] -> N-pantothenoylcysteine [mitochondria] Closed in the default model.

1943. MAR04754
   protoporphyrinogen IX [cytosol] -> protoporphyrinogen IX [mitochondria]
   Genes: ABCB6 Closed in the default model.

1944. MAR04756
   protoporphyrin [cytosol] <-> protoporphyrin [mitochondria]
   Genes: ABCB6

1945. MAR04760
   heme [cytosol] <-> heme [mitochondria]
   Genes: ABCB6
   Evidence: PMID 17785948

1946. MAR04843
   GDP [cytosol] + GTP [mitochondria] -> GDP [mitochondria] + GTP [cytosol]
   Genes: ALDH3A1 or ALDH3B2 or ALDH1A3
   Evidence: PMID 11078702 Closed in the default model.

1947. MAR04850
   dUMP [mitochondria] -> dUMP [cytosol]
   Evidence: PMID 12657464, 14519855, 16194150 Closed in the default model.

1948. MAR07859
   dUMP [cytosol] <-> dUMP [nucleus]

1949. MAR04870
   malonate [cytosol] + Pi [mitochondria] -> malonate [mitochondria] + Pi [cytosol]
   Genes: SLC25A10
   Evidence: PMID 14598172, 10585886, 4424886, 4441366, 5099217, 8329439 Closed in the default model.

1950. MAR04871
   malonate [cytosol] + sulfate [mitochondria] -> malonate [mitochondria] + sulfate [cytosol]
   Genes: SLC25A10
   Evidence: PMID 14598172, 10585886, 4424886, 4441366, 5099217, 8329439 Closed in the default model.

1951. MAR04872
   malonate [cytosol] + sulfite [mitochondria] -> malonate [mitochondria] + sulfite [cytosol]
   Genes: SLC25A10
   Evidence: PMID 14598172, 10585886, 4424886, 4441366, 5099217, 8329439 Closed in the default model.

1952. MAR04874
   NH3 [cytosol] -> NH3 [mitochondria]
   Evidence: PMID 3888072 Closed in the default model.

1953. MAR04888
   H2O [cytosol] -> H2O [mitochondria]
   Genes: AQP8
   Evidence: PMID 3888072, 4684694 Closed in the default model.

1954. MAR04898
   O2 [cytosol] <-> O2 [mitochondria]

1955. MAR04905
   ATP [cytosol] + Pi [mitochondria] -> ATP [mitochondria] + Pi [cytosol]
   Evidence: PMID 8132483 Closed in the default model.

1956. MAR04914
   CoA [cytosol] -> CoA [mitochondria]
   Genes: SLC25A16 or SLC25A42
   Evidence: PMID 14598172, 19429682 Closed in the default model.

1957. MAR04922
   CO2 [cytosol] <-> CO2 [mitochondria]
   Evidence: PMID 3888072, 911815

1958. MAR04951
   urea [cytosol] -> urea [mitochondria]
   Genes: AQP9
   Evidence: PMID 10505683, 10747366, 11546670, 12571750, 12856182, 8514890, 9124577 Closed in the default model.

1959. MAR04979
   thymine [cytosol] -> thymine [mitochondria]
   Evidence: PMID 12838422, 168203, 3728675, 8438778, 12006583, 14747464, 16595656, 17187757, 17279066, 6778226, 7479738, 7419607, 1260500

1960. MAR04998
   dGMP [mitochondria] -> dGMP [cytosol] Closed in the default model.

1961. MAR05014
   dihydrothymine [mitochondria] -> dihydrothymine [cytosol]
   Evidence: PMID 1260500

1962. Transport of 5, 6-Dihydrothymine, Sodium Symport, EC 3.1.1.4
   dihydrothymine [cytosol] + Na+ [cytosol] <-> Na+ [extracellular] + dihydrothymine [extracellular]

1963. Transport of 5, 6-Dihydrothymine, Diffusion, EC 3.1.1.4
   dihydrothymine [cytosol] -> dihydrothymine [extracellular] Closed in the default model.

1964. MAR05022
   NH4+ [cytosol] -> NH4+ [mitochondria]
   Genes: RHAG or RHBG or RHCG Closed in the default model.

1965. MAR05036
   guanosine [mitochondria] -> guanosine [cytosol]
   Genes: SLC29A1
   Evidence: PMID 12838422, 12006583, 14747464, 16595656, 17187757, 17279066, 7479738

1966. MAR05037
   guanosine [cytosol] <-> guanosine [extracellular]
   Genes: SLC29A1 or SLC29A2
   Evidence: PMID 12838422, 12006583, 14747464, 16595656, 17187757, 17279066, 7479738

1967. MAR05129
   guanosine [extracellular] + Na+ [extracellular] -> guanosine [cytosol] + Na+ [cytosol]
   Genes: SLC28A2 or SLC28A3
   Evidence: PMID 12856181, 10772724 Closed in the default model.

1968. MAR07729
   guanosine [cytosol] -> guanosine [lysosome]
   Genes: SLC29A3 Closed in the default model.

1969. MAR06360
   guanosine [extracellular] + 2 Na+ [extracellular] -> guanosine [cytosol] + 2 Na+ [cytosol]
   Genes: SLC28A3
   Evidence: PMID 12856181 Closed in the default model.

1970. Guanosine Transport in via Proton Symport Reversible
   guanosine [extracellular] + H+ [extracellular] -> guanosine [cytosol] + H+ [cytosol]
   Genes: SLC28A3 Closed in the default model.

1971. MAR05043
   Pi [cytosol] + H+ [inner mitochondria] -> H+ [mitochondria] + Pi [mitochondria]
   Genes: SLC25A3
   Evidence: PMID 14598172, 18406340, 2670944, 8132483

1972. MAR05222
   mitoApo-[ACP] [cytosol] -> mitoApo-[ACP] [mitochondria] Closed in the default model.

1973. MAR05225
   STAR [mitochondria] -> STAR [cytosol] Closed in the default model.

1974. MAR05224
   STAR [cytosol] -> STAR [lysosome] Closed in the default model.

1975. MAR05304
   dTMP [cytosol] -> dTMP [mitochondria]
   Evidence: PMID 17124168 Closed in the default model.

1976. MAR05361
   propanoyl-CoA [cytosol] -> propanoyl-CoA [mitochondria] Closed in the default model.

1977. MAR06328
   ADP [cytosol] + ATP [mitochondria] <-> ADP [mitochondria] + ATP [cytosol]
   Genes: SLC25A5 or SLC25A4 or SLC25A6
   Evidence: PMID 1459, 18406340, 8132483, 14598172

1978. MAR06338
   ATP [mitochondria] + dATP [cytosol] -> ATP [cytosol] + dATP [mitochondria]
   Genes: SLC25A19
   Evidence: PMID 14598172

1979. MAR06339
   ATP [mitochondria] + dGTP [cytosol] -> ATP [cytosol] + dGTP [mitochondria]
   Genes: SLC25A19
   Evidence: PMID 14598172

1980. MAR06340
   ATP [mitochondria] + dUTP [cytosol] -> ATP [cytosol] + dUTP [mitochondria]
   Genes: SLC25A19
   Evidence: PMID 14598172

1981. MAR06341
   ADP [mitochondria] + dATP [cytosol] -> ADP [cytosol] + dATP [mitochondria]
   Genes: SLC25A19
   Evidence: PMID 14598172

1982. MAR06342
   ADP [mitochondria] + dGTP [cytosol] -> ADP [cytosol] + dGTP [mitochondria]
   Genes: SLC25A19
   Evidence: PMID 14598172

1983. MAR06343
   ADP [mitochondria] + dUTP [cytosol] -> ADP [cytosol] + dUTP [mitochondria]
   Genes: SLC25A19
   Evidence: PMID 14598172

1984. MAR06438
   3-carboxy-alpha-chromanol [cytosol] <-> 3-carboxy-alpha-chromanol [mitochondria]

1985. MAR06454
   gamma-carboxyethyl-hydroxychroman [mitochondria] -> gamma-carboxyethyl-hydroxychroman [cytosol]

1986. MAR06469
   13-carboxy-gamma-tocopherol [cytosol] -> 13-carboxy-gamma-tocopherol [mitochondria]

1987. MAR06513
   FAD [mitochondria] + FADH2 [cytosol] -> FAD [cytosol] + FADH2 [mitochondria] Closed in the default model.

1988. MAR06517
   hydrogen-cyanide [cytosol] -> hydrogen-cyanide [mitochondria] Closed in the default model.

1989. MAR06890
   4-hydroxybenzoate [cytosol] <-> 4-hydroxybenzoate [mitochondria]

1990. MAR06902
   all-trans-decaprenyl-diphosphate [cytosol] <-> all-trans-decaprenyl-diphosphate [mitochondria]

1991. MAR07638
   H+ [cytosol] -> H+ [mitochondria]
   Genes: SLC25A14 or UCP1 or SLC25A27 or UCP3 or UCP2 Closed in the default model.

1992. MAR07708
   glyoxalate [cytosol] -> glyoxalate [mitochondria] Closed in the default model.

1993. MAR07757
   succinyl-CoA [cytosol] + H+ [inner mitochondria] -> H+ [mitochondria] + succinyl-CoA [mitochondria]
   Genes: DBI

1994. MAR07769
   SAH [cytosol] + SAM [mitochondria] <-> SAH [mitochondria] + SAM [cytosol]
   Genes: SLC25A26
   Evidence: PMID 14674884

1995. MAR07833
   ATP [mitochondria] + dTTP [cytosol] -> ATP [cytosol] + dTTP [mitochondria]
   Genes: SLC25A19

1996. MAR07834
   ADP [mitochondria] + dTTP [cytosol] -> ADP [cytosol] + dTTP [mitochondria]
   Genes: SLC25A19

1997. MAR07845
   ADP [mitochondria] + dCTP [cytosol] -> ADP [cytosol] + dCTP [mitochondria]
   Genes: SLC25A19

1998. MAR07846
   ATP [mitochondria] + dCTP [cytosol] -> ATP [cytosol] + dCTP [mitochondria]
   Genes: SLC25A19

1999. MAR07914
   10-formyl-THF-glu(5) [mitochondria] -> 10-formyl-THF-glu(5) [cytosol] Closed in the default model.

2000. MAR07915
   10-formyl-THF-glu(5) [cytosol] -> 10-formyl-THF-glu(5) [lysosome] Closed in the default model.

2001. MAR07917
   10-formyl-THF-glu(6) [mitochondria] -> 10-formyl-THF-glu(6) [cytosol] Closed in the default model.

2002. MAR07918
   10-formyl-THF-glu(6) [cytosol] -> 10-formyl-THF-glu(6) [lysosome] Closed in the default model.

2003. MAR07923
   10-formyl-THF-glu(7) [mitochondria] -> 10-formyl-THF-glu(7) [cytosol]

2004. MAR07924
   10-formyl-THF-glu(7) [cytosol] -> 10-formyl-THF-glu(7) [lysosome]

2005. MAR07995
   vitamin D2 [cytosol] <-> vitamin D2 [mitochondria]

2006. MAR07998
   25-hydroxyvitamin D2 [cytosol] <-> 25-hydroxyvitamin D2 [mitochondria]

2007. MAR08000
   (24R)-24,25-dihydroxycalciol [mitochondria] -> (24R)-24,25-dihydroxycalciol [cytosol] Closed in the default model.

2008. MAR08007
   (24R)-24,25-dihydroxycalciol [cytosol] -> (24R)-24,25-dihydroxycalciol [extracellular] Closed in the default model.

2009. MAR08001
   24R,25-dihyoxyvitamin D2 [mitochondria] -> 24R,25-dihyoxyvitamin D2 [cytosol]

2010. MAR08002
   24R,25-dihyoxyvitamin D2 [cytosol] -> 24R,25-dihyoxyvitamin D2 [extracellular]

2011. MAR08009
   calcidiol [cytosol] <-> calcidiol [mitochondria]

2012. MAR08089
   L-3-amino-isobutanoate [mitochondria] -> L-3-amino-isobutanoate [cytosol]
   Genes: ABAT

2013. MAR08090
   L-3-amino-isobutanoate [cytosol] -> L-3-amino-isobutanoate [extracellular] Closed in the default model.

2014. 3-Amino-Isobutyrate Transport, Sodium Symport
   L-3-amino-isobutanoate [extracellular] + 2 Na+ [extracellular] <-> L-3-amino-isobutanoate [cytosol] + 2 Na+ [cytosol]
   Evidence: PMID 21501141, 15058382, 18195088

2015. 3-Amino-Isobutyrate Transport, Proton Symport
   H+ [extracellular] + L-3-amino-isobutanoate [extracellular] -> H+ [cytosol] + L-3-amino-isobutanoate [cytosol]
   Evidence: PMID 21501141, 15058382, 18195088 Closed in the default model.

2016. MAR08120
   pentaglutamyl-folate(THF) [mitochondria] -> pentaglutamyl-folate(THF) [cytosol] Closed in the default model.

2017. MAR08119
   pentaglutamyl-folate(THF) [cytosol] -> pentaglutamyl-folate(THF) [lysosome] Closed in the default model.

2018. MAR08122
   hexaglutamyl-folate(DHF) [mitochondria] -> hexaglutamyl-folate(DHF) [cytosol] Closed in the default model.

2019. MAR08121
   hexaglutamyl-folate(DHF) [cytosol] -> hexaglutamyl-folate(DHF) [lysosome] Closed in the default model.

2020. MAR08124
   hexaglutamyl-folate(THF) [mitochondria] -> hexaglutamyl-folate(THF) [cytosol] Closed in the default model.

2021. MAR08123
   hexaglutamyl-folate(THF) [cytosol] -> hexaglutamyl-folate(THF) [lysosome] Closed in the default model.

2022. MAR08126
   heptaglutamyl-folate(DHF) [mitochondria] -> heptaglutamyl-folate(DHF) [cytosol]

2023. MAR08125
   heptaglutamyl-folate(DHF) [cytosol] -> heptaglutamyl-folate(DHF) [lysosome]

2024. MAR08128
   heptaglutamyl-folate(THF) [mitochondria] -> heptaglutamyl-folate(THF) [cytosol]

2025. MAR08127
   heptaglutamyl-folate(THF) [cytosol] -> heptaglutamyl-folate(THF) [lysosome]

2026. MAR08356
   acetaldehyde [cytosol] -> acetaldehyde [mitochondria] Closed in the default model.

2027. MAR08411
   O2- [cytosol] -> O2- [mitochondria] Closed in the default model.

2028. MAR08505
   lactaldehyde [cytosol] -> lactaldehyde [mitochondria] Closed in the default model.

2029. MAR08510
   (R)-S-lactoylglutathione [cytosol] <-> (R)-S-lactoylglutathione [mitochondria]

2030. MAR08562
   indole-3-acetaldehyde [cytosol] -> indole-3-acetaldehyde [mitochondria] Closed in the default model.

2031. MAR08614
   cob(II)alamin [cytosol] -> cob(II)alamin [mitochondria]
   Genes: MMAA

2032. MAR08627
   N-acetyl-L-aspartate [mitochondria] -> N-acetyl-L-aspartate [cytosol] Closed in the default model.

2033. Transport of N-Acetyl-L-Aspartate
   3 Na+ [cytosol] + N-acetyl-L-aspartate [cytosol] -> 3 Na+ [extracellular] + N-acetyl-L-aspartate [extracellular]
   Evidence: PMID 15836629 Closed in the default model.

2034. MAR08680
   corticosterone [cytosol] -> corticosterone [mitochondria] Closed in the default model.

2035. MAR08776
   hydroxypyruvate [cytosol] -> hydroxypyruvate [mitochondria] Closed in the default model.

2036. MAR08848
   thiocyanate [mitochondria] -> thiocyanate [cytosol] Closed in the default model.

2037. MAR06514
   thiocyanate [cytosol] <-> thiocyanate [extracellular]

2038. MAR09174
   itaconate [cytosol] -> itaconate [mitochondria] Closed in the default model.

2039. MAR09194
   agmatine [cytosol] <-> agmatine [mitochondria]

2040. MAR09675
   glycolate [mitochondria] <-> glycolate [cytosol]

2041. MAR07705
   glycolate [cytosol] -> glycolate [peroxisome] Closed in the default model.

2042. Diffusion of Glycolate
   glycolate [cytosol] <-> glycolate [extracellular]

2043. MAR09676
   indoleacetate [mitochondria] -> indoleacetate [cytosol] Closed in the default model.

2044. Transport of Indole-3-Acetate
   indoleacetate [cytosol] <-> indoleacetate [extracellular]

2045. MAR09677
   L-1-pyrroline-3-hydroxy-5-carboxylate [mitochondria] -> L-1-pyrroline-3-hydroxy-5-carboxylate [cytosol] Closed in the default model.

2046. MAR01135
   20-COOH-LTB4 [cytosol] -> 20-COOH-LTB4 [peroxisome] Closed in the default model.

2047. MAR01144
   5-oxo-6-trans-LTB4 [cytosol] <-> 5-oxo-6-trans-LTB4 [peroxisome]

2048. MAR01172
   3-oxo-10(R)-hydroxy-octadeca-(6E,8E,12Z)-trienoate [cytosol] <-> 3-oxo-10(R)-hydroxy-octadeca-(6E,8E,12Z)-trienoate [peroxisome]

2049. MAR01188
   5-oxo-(6E)-12-epi-LTB4 [cytosol] <-> 5-oxo-(6E)-12-epi-LTB4 [peroxisome]

2050. MAR01214
   3-oxo-10(S)-hydroxy-octadeca-(6E,8E,12Z)-trienoate [cytosol] <-> 3-oxo-10(S)-hydroxy-octadeca-(6E,8E,12Z)-trienoate [peroxisome]

2051. MAR01242
   20-COOH-10,11-dihydro-LTB4 [cytosol] <-> 20-COOH-10,11-dihydro-LTB4 [peroxisome]

2052. MAR01268
   10,11-dihydro-LTB4-CoA [cytosol] -> 10,11-dihydro-LTB4-CoA [peroxisome] Closed in the default model.

2053. MAR01283
   10,11-dihydro-12-epi-LTB4 [cytosol] <-> 10,11-dihydro-12-epi-LTB4 [peroxisome]

2054. MAR01443
   (R)-mevalonate [cytosol] <-> (R)-mevalonate [peroxisome]
   Genes: SLC16A1
   Evidence: PMID 17180682

2055. MAR02067
   estrone-2,3-quinone [cytosol] -> estrone-2,3-quinone [peroxisome] Closed in the default model.

2056. MAR02082
   estrone-3,4-quinone [cytosol] -> estrone-3,4-quinone [peroxisome] Closed in the default model.

2057. MAR02093
   17beta-estradiol-3,4-quinone [cytosol] -> 17beta-estradiol-3,4-quinone [peroxisome] Closed in the default model.

2058. MAR02104
   17beta-estradiol-2,3-quinone [cytosol] -> 17beta-estradiol-2,3-quinone [peroxisome] Closed in the default model.

2059. MAR02407
   (6Z,9Z,12Z,15Z,18Z)-tetracosapentaenoyl-CoA [cytosol] <-> (6Z,9Z,12Z,15Z,18Z)-tetracosapentaenoyl-CoA [peroxisome]
   Genes: ABCD1

2060. MAR02509
   (6Z,9Z,12Z,15Z,18Z,21Z)-tetracosahexaenoyl-CoA [cytosol] <-> (6Z,9Z,12Z,15Z,18Z,21Z)-tetracosahexaenoyl-CoA [peroxisome]
   Genes: ABCD1

2061. MAR02547
   5-oxo-EPE [cytosol] <-> 5-oxo-EPE [peroxisome]

2062. MAR03008
   ATP [cytosol] + H2O [cytosol] + propanoyl-CoA [cytosol] -> ADP [cytosol] + H+ [cytosol] + Pi [cytosol] + propanoyl-CoA [peroxisome]
   Genes: IDH3G or PDZD4 or ABCD1 or SLC6A8 or PNCK or DUSP9 or SSR4 or SRPK3 or BCAP31 or PLXNB3 or L1CAM
   Evidence: PMID 18619829 Closed in the default model.

2063. MAR05362
   propanoyl-CoA [cytosol] <-> propanoyl-CoA [peroxisome]

2064. MAR03017
   (13Z)-eicosenoyl-CoA [cytosol] + ATP [cytosol] + H2O [cytosol] -> (13Z)-eicosenoyl-CoA [peroxisome] + ADP [cytosol] + H+ [cytosol] + Pi [cytosol]
   Genes: IDH3G or PDZD4 or ABCD1 or SLC6A8 or PNCK or DUSP9 or SSR4 or SRPK3 or BCAP31 or PLXNB3 or L1CAM
   Evidence: PMID 18619829

2065. MAR03018
   tricosanoyl-CoA [cytosol] -> tricosanoyl-CoA [peroxisome]
   Genes: ABCD1 Closed in the default model.

2066. MAR03020
   (15Z)-tetracosenoyl-CoA [cytosol] -> (15Z)-tetracosenoyl-CoA [peroxisome]
   Genes: ABCD1

2067. MAR03021
   12,15,18,21-tetracosatetraenoyl-CoA [cytosol] -> 12,15,18,21-tetracosatetraenoyl-CoA [peroxisome]
   Genes: ABCD1 Closed in the default model.

2068. MAR03022
   hexacosanoyl-CoA [cytosol] <-> hexacosanoyl-CoA [peroxisome]
   Genes: ABCD1
   Evidence: PMID 18757502

2069. MAR03023
   hexacosenoyl-CoA [cytosol] -> hexacosenoyl-CoA [peroxisome]
   Genes: ABCD1

2070. MAR03024
   (9Z,12Z,15Z,18Z,21Z)-tetracosapentaenoyl-CoA [cytosol] <-> (9Z,12Z,15Z,18Z,21Z)-tetracosapentaenoyl-CoA [peroxisome]
   Genes: ABCD1

2071. MAR03025
   (9Z,12Z,15Z,18Z)-tetracosatetraenoyl-CoA [cytosol] <-> (9Z,12Z,15Z,18Z)-tetracosatetraenoyl-CoA [peroxisome]
   Genes: ABCD1